CS_bin_15_pep (JianfengLiu1/Biohydrogen_GEMs_iMeta): Murein Biosynthesis
Organism: an organism or community that the file does not name
11 reactions and 6 genes.
The model file names no subsystems; reactions are grouped by the subsystem or pathway that their identifiers have in BiGG, VMH, KEGG or MetaCyc, so a group may be only a fragment of its pathway.

1. Murein D,D-carboxypeptidase (murein5p3p) (periplasm), EC 3.4.16.4
   H2O + Two linked disacharide pentapeptide and tripeptide murein units (uncrosslinked, middle of chain) => D-Alanine + Two linked disacharide tetrapeptide and tripeptide murein units (uncrosslinked, middle of chain)  (periplasm)
   Genes: CS_bin_15_GM001385

2. Murein polymerizing transglycosylase
   2 Undecaprenyl-diphospho-N-acetylmuramoyl-(N-acetylglucosamine)-L-ala-D-glu-meso-2,6-diaminopimeloyl-D-ala-D-ala [cytosol] => 2 H+ [cytosol] + Two linked disacharide pentapeptide murein units (uncrosslinked, middle of chain) [periplasm] + 2 Undecaprenyl diphosphate [cytosol]
   Genes: CS_bin_15_GM001077 or CS_bin_15_GM001081 or CS_bin_15_GM001391 or (CS_bin_15_GM000874 and CS_bin_15_GM001077)

3. Murein crosslinking transpeptidase 1A:(A2pm->D-ala) (periplasm)
   Two linked disacharide pentapeptide murein units (uncrosslinked, middle of chain) => D-Alanine + Two disacharide linked murein units, pentapeptide crosslinked tetrapeptide (A2pm->D-ala) (middle of chain)  (periplasm)
   Genes: CS_bin_15_GM000870

4. Murein D,D-carboxypeptidase (murein5px4p) (periplasm), EC 3.4.16.4
   H2O + Two disacharide linked murein units, pentapeptide crosslinked tetrapeptide (A2pm->D-ala) (middle of chain) => D-Alanine + Two disacharide linked murein units, tetrapeptide corsslinked tetrapeptide (A2pm->D-ala) (middle of chain)  (periplasm)
   Genes: CS_bin_15_GM001385

5. Murein crosslinking transpeptidase 1B:(A2pm->A2pm) (periplasm)
   Two linked disacharide pentapeptide murein units (uncrosslinked, middle of chain) => D-Alanyl-D-alanine + Two disacharide linked murein units, pentapeptide corsslinked tripeptide (A2pm->A2pm) (middle of chain)  (periplasm)
   Genes: CS_bin_15_GM000870

6. Murein L,D-carboxypeptidase (murein5px3p) (periplasm), EC 3.4.17.13
   H2O + Two disacharide linked murein units, pentapeptide corsslinked tripeptide (A2pm->A2pm) (middle of chain) => D-Alanyl-D-alanine + Two disacharide linked murein units, tripeptide crosslinked tripeptide (A2pm->A2pm) (middle of chain)  (periplasm)

7. Murein D,D-carboxypeptidase (murein5p5p) (periplasm), EC 3.4.16.4
   H2O + Two linked disacharide pentapeptide murein units (uncrosslinked, middle of chain) => D-Alanine + Two linked disacharide pentapeptide and tetrapeptide murein units (uncrosslinked, middle of chain)  (periplasm)
   Genes: CS_bin_15_GM001385

8. Murein D,D-carboxypeptidase (murein5p4p) (periplasm), EC 3.4.16.4
   H2O + Two linked disacharide pentapeptide and tetrapeptide murein units (uncrosslinked, middle of chain) => D-Alanine + Two linked disacharide tetrapeptide murein units (uncrosslinked, middle of chain)  (periplasm)
   Genes: CS_bin_15_GM001385

9. Murein polymerizing transglycosylase 2 (three linked units)
   Two linked disacharide pentapeptide murein units (uncrosslinked, middle of chain) [periplasm] + Undecaprenyl-diphospho-N-acetylmuramoyl-(N-acetylglucosamine)-L-ala-D-glu-meso-2,6-diaminopimeloyl-D-ala-D-ala [cytosol] => H+ [cytosol] + Three linked disacharide pentapeptide murein units (uncrosslinked, middle of chain) [periplasm] + Undecaprenyl diphosphate [cytosol]
   Genes: CS_bin_15_GM001077 or (CS_bin_15_GM000874 and CS_bin_15_GM001077)

10. Murein crosslinking transpeptidase 1A:(A2pm->D-ala) (periplasm)
   Three linked disacharide pentapeptide murein units (uncrosslinked, middle of chain) => 2 D-Alanine + Three disacharide linked murein units (pentapeptide crosslinked tetrapeptide (A2pm->D-ala) tetrapeptide corsslinked tetrapeptide (A2pm->D-ala)) (middle of chain)  (periplasm)
   Genes: CS_bin_15_GM000870

11. Murein D,D-carboxypeptidase (murein5px4px4p) (periplasm), EC 3.4.16.4
   H2O + Three disacharide linked murein units (pentapeptide crosslinked tetrapeptide (A2pm->D-ala) tetrapeptide corsslinked tetrapeptide (A2pm->D-ala)) (middle of chain) => D-Alanine + Three disacharide linked murein units (tetrapeptide crosslinked tetrapeptide (A2pm->D-ala) & tetrapeptide corsslinked tetrapeptide (A2pm->D-ala)) (middle of chain)  (periplasm)
   Genes: CS_bin_15_GM001385

Genes: CS_bin_15_GM000870, CS_bin_15_GM001385, CS_bin_15_GM001077, CS_bin_15_GM001081, CS_bin_15_GM001391, CS_bin_15_GM000874